UDP-N-acetyl-D-galactosamine biosynthesis III in [Clostridium] innocuum
Subsystem of Clostridium_innocuum_HFG2 (aitorres2/Analysis-of-Metabolic-Interactions-in-a-Synthetic-Consortium-Including-Butyrogenic-Gut-Microbes), a genome-scale metabolic model of [Clostridium] innocuum. It holds 6 reactions and 2 genes.

reaction | equation | compartment | EC | gene rule | PMID
rxn00558_c0: D-glucose-6-phosphate aldose-ketose-isomerase | D-glucose-6-phosphate <-> D-fructose-6-phosphate | cytosol | 5.3.1.9 | contig_4_163804_162539 | -
rxn00555_c0: L-glutamine:D-fructose-6-phosphate isomerase (deaminating) | L-Glutamine + D-fructose-6-phosphate <-> L-Glutamate + D-Glucosamine phosphate | cytosol | 2.6.1.16, 5.3.1.19 | contig_20_2502_4316 | -
rxn15064_c0: L-glutamine:D-fructose-6-phosphate isomerase (deaminating) | L-Glutamine + 6-O-phosphonato-beta-D-fructofuranose <-> L-Glutamate + D-Glucosamine phosphate | cytosol | 2.6.1.16, 5.3.1.19 | contig_20_2502_4316 | -
rxn02380_c0: beta-D-Glucose 6-phosphate ketol-isomerase | beta-D-Glucose 6-phosphate <-> D-fructose-6-phosphate | cytosol | 5.3.1.9 | contig_4_163804_162539 | -
rxn01977_c0: alpha-D-Glucose 6-phosphate ketol-isomerase | D-glucose-6-phosphate <-> beta-D-Glucose 6-phosphate | cytosol | 5.3.1.9 | contig_4_163804_162539 | -
rxn15364_c0: alpha-D-Glucose 6-phosphate ketol-isomerase | 6-O-phosphonato-alpha-D-glucopyranose <-> 6-O-phosphonato-beta-D-fructofuranose | cytosol | 5.3.1.9 | contig_4_163804_162539 | -

Genes: contig_20_2502_4316, contig_4_163804_162539